bin86.mdl (vicru93/Community-scale-metabolic-modelling-in-AD): Lysine biosynthesis
Organism: an organism or community that the file does not name
7 reactions and 7 genes.
The model file names no subsystems; reactions are grouped by the subsystem or pathway that their identifiers have in BiGG, VMH, KEGG or MetaCyc, so a group may be only a fragment of its pathway.

1. UDP-N-acetylmuramoyl-L-alanyl-D-glutamate:(L)-meso-2,6-diaminoheptanedioate gamma-ligase (ADP-forming) (rxn02011_c0), EC 6.3.2.13
   ATP + meso-2,6-Diaminopimelate + UDP-N-acetylmuramoyl-L-alanyl-D-glutamate -> ADP + Phosphate + H+ + UDP-N-acetylmuramoyl-L-alanyl-D-gamma-glutamyl-meso-2-6-diaminopimelate  (cytosol)
   Genes: bin86.fa_assembly.RAST.CDS.2028 and bin86.fa_assembly.RAST.CDS.2028_mRNA
   Rhea 23679, 23677; KEGG R02788; MetaNetX MNXR107722, MNXR138890

2. UDP-N-acetylmuramoyl-L-alanyl-D-glutamyl-meso-2,6-diaminoheptanedioate:D-alanyl-D-alanine ligase(ADP-forming) (rxn03164_c0), EC 6.3.2.15, 6.3.2.10
   ATP + Ala-Ala + UDP-N-acetylmuramoyl-L-alanyl-D-gamma-glutamyl-meso-2-6-diaminopimelate -> ADP + Phosphate + H+ + UDP-N-acetylmuramoyl-L-alanyl-D-glutamyl-6-carboxy-L-lysyl-D-alanyl- D-alanine  (cytosol)
   Genes: bin86.fa_assembly.RAST.CDS.861 and bin86.fa_assembly.RAST.CDS.861_mRNA
   Rhea 28377, 28375; KEGG R04617; MetaNetX MNXR139294

3. N-Succinyl-LL-2,6-diaminoheptanedioate amidohydrolase (rxn01973_c0), EC 3.5.1.18
   H2O + N-Succinyl-L-2,6-diaminopimelate <-> Succinate + LL-2,6-Diaminopimelate  (cytosol)
   Genes: bin86.fa_assembly.RAST.CDS.1313_mRNA and bin86.fa_assembly.RAST.CDS.1313
   Rhea 22611; KEGG R02734; MetaNetX MNXR104300

4. LL-2,6-diaminoheptanedioate:2-oxoglutarate aminotransferase (rxn07441_c0), EC 2.6.1.83
   2-Oxoglutarate + LL-2,6-Diaminopimelate -> H2O + L-Glutamate + H+ + tetrahydrodipicolinate  (cytosol)
   Genes: bin86.fa_assembly.RAST.CDS.67
   Rhea 23991; KEGG R07613; MetaNetX MNXR138205, MNXR97144

5. rxn03012 (rxn03012_c0), EC 3.5.99.-
   L-2-Amino-6-oxopimelate -> H2O + H+ + tetrahydrodipicolinate  (cytosol)
   Rhea 24798, 24800; KEGG R04336; MetaNetX MNXR139271, MNXR108820

6. meso-2,6-diaminoheptanedioate carboxy-lyase (L-lysine-forming) (rxn00313_c0), EC 4.1.1.20
   H+ + meso-2,6-Diaminopimelate -> CO2 + L-Lysine  (cytosol)
   Rhea 15104, 15102; KEGG R00451; MetaNetX MNXR97141

7. 2,3,4,5-Tetrahydrodipicolinate:NADP+ oxidoreductase (rxn02929_c0), EC 1.3.1.26
   NADPH + H+ + Dihydrodipicolinate -> NADP + tetrahydrodipicolinate  (cytosol)
   Rhea 35334; KEGG R04199; MetaNetX MNXR139260, MNXR142020